# Cardiolipin Biosynthesis CL(12:0/23:0/23:0/23:0) (SMP0191626)

Organism: Homo sapiens
Category: Metabolite Pathway / Metabolic

## Description
Cardiolipin (CL) is an important component of the inner mitochondrial membrane where it constitutes about 20% of the total lipid composition. It is essential for the optimal function of numerous enzymes that are involved in mitochondrial energy metabolism (Wikipedia). Cardiolipin biosynthesis occurs mainly in the mitochondria, but there also exists an alternative synthesis route for CDP-diacylglycerol that takes place in the endoplasmic reticulum. This second route may supplement this pathway. All membrane-localized enzymes are coloured dark green in the image. First, dihydroxyacetone phosphate (or glycerone phosphate) from glycolysis is used by the cytosolic enzyme glycerol-3-phosphate dehydrogenase [NAD(+)] to synthesize sn-glycerol 3-phosphate. Second, the mitochondrial outer membrane enzyme glycerol-3-phosphate acyltransferase esterifies an acyl-group to the sn-1 position of sn-glycerol 3-phosphate to form 1-acyl-sn-glycerol 3-phosphate (lysophosphatidic acid or LPA). Third, the enzyme 1-acyl-sn-glycerol-3-phosphate acyltransferase converts LPA into phosphatidic acid (PA or 1,2-diacyl-sn-glycerol 3-phosphate) by esterifying an acyl-group to the sn-2 position of the glycerol backbone. PA is then transferred to the inner mitochondrial membrane to continue cardiolipin synthesis. Fourth, magnesium-dependent phosphatidate cytidylyltransferase catalyzes the conversion of PA into CDP-diacylglycerol. Fifth, CDP-diacylglycerol--glycerol-3-phosphate 3-phosphatidyltransferase synthesizes phosphatidylglycerophosphate (PGP). Sixth, phosphatidylglycerophosphatase and protein-tyrosine phosphatase dephosphorylates PGP to form phosphatidylglycerol (PG). Last, cardiolipin synthase catalyzes the synthesis of cardiolipin by transferring a phosphatidyl group from a second CDP-diacylglycerol to PG. It requires a divalent metal cation cofactor.

## References
PMID 16678169, PMID 21173190, PMID 22409430, PMID 16460752, PMID 24549054, PMID 7772607, PMID 14702039, PMID 17974005